A KEGG organism pathway
Organism: Terriglobus saanensis (Prokaryotes > Bacteria > Acidobacteriota > Terriglobus) (part 1 of 2)
Derived from the reference map by orthology, which does not show that the pathway is active here.

Reaction sequence 1:
(1) beta-D-Glucose 6-phosphate <=> D-Glucono-1,5-lactone 6-phosphate. beta-D-Glucose 6-phosphate + NADP+ <=> D-Glucono-1,5-lactone 6-phosphate + NADPH + H+ (R02736, EC 1.1.1.363, 1.1.1.49). Catalysed by glucose-6-phosphate 1-dehydrogenase: AciPR4_0515, AciPR4_1749. Alternatively: beta-D-Glucose 6-phosphate + NAD+ <=> D-Glucono-1,5-lactone 6-phosphate + NADH + H+ (R10907, EC 1.1.1.363). Catalysed by glucose-6-phosphate 1-dehydrogenase: AciPR4_0515, AciPR4_1749.
(2) D-Glucono-1,5-lactone 6-phosphate <=> 6-Phospho-D-gluconate. D-Glucono-1,5-lactone 6-phosphate + H2O <=> 6-Phospho-D-gluconate (R02035, EC 3.1.1.31). Catalysed by 6-phosphogluconolactonase: AciPR4_0516; 6-phosphogluconolactonase: AciPR4_0728, AciPR4_1703, AciPR4_1705.
(3) 6-Phospho-D-gluconate <=> D-Ribulose 5-phosphate. 6-Phospho-D-gluconate + NADP+ <=> D-Ribulose 5-phosphate + CO2 + NADPH + H+ (R01528, EC 1.1.1.44). Catalysed by 6-phosphogluconate dehydrogenase: AciPR4_0514, AciPR4_0849. Alternatively: 6-Phospho-D-gluconate + NAD+ <=> D-Ribulose 5-phosphate + CO2 + NADH + H+ (R10221, EC 1.1.1.343). Catalysed by 6-phosphogluconate dehydrogenase: AciPR4_0514, AciPR4_0849.
(4) D-Ribulose 5-phosphate <=> D-Xylulose 5-phosphate (R01529, EC 5.1.3.1). Catalysed by ribulose-phosphate 3-epimerase: AciPR4_0530.
(5) From the product of step 3: D-Ribulose 5-phosphate <=> D-Ribose 5-phosphate. D-Ribose 5-phosphate <=> D-Ribulose 5-phosphate (R01056, EC 5.3.1.6). Catalysed by ribose 5-phosphate isomerase A: AciPR4_1073; ribose 5-phosphate isomerase B: AciPR4_0511.
(6) D-Ribose 5-phosphate + D-Xylulose 5-phosphate <=> Sedoheptulose 7-phosphate + D-Glyceraldehyde 3-phosphate. Sedoheptulose 7-phosphate + D-Glyceraldehyde 3-phosphate <=> D-Ribose 5-phosphate + D-Xylulose 5-phosphate (R01641, EC 2.2.1.1). Catalysed by transketolase: AciPR4_0509.
(7) Sedoheptulose 7-phosphate + D-Glyceraldehyde 3-phosphate <=> D-Erythrose 4-phosphate + D-Fructose 6-phosphate (R08575, EC 2.2.1.2). Catalysed by transaldolase: AciPR4_0147.
(8) D-Erythrose 4-phosphate + D-Xylulose 5-phosphate <=> D-Fructose 6-phosphate + D-Glyceraldehyde 3-phosphate. D-Fructose 6-phosphate + D-Glyceraldehyde 3-phosphate <=> D-Erythrose 4-phosphate + D-Xylulose 5-phosphate (R01067, EC 2.2.1.1). Catalysed by transketolase: AciPR4_0509.
(9) D-Fructose 6-phosphate <=> alpha-D-Glucose 6-phosphate. alpha-D-Glucose 6-phosphate <=> D-Fructose 6-phosphate (R13199, EC 5.3.1.9). Catalysed by glucose-6-phosphate isomerase: AciPR4_1748.
(10) alpha-D-Glucose 6-phosphate <=> beta-D-Glucose 6-phosphate (R02739, EC 5.1.3.15, 5.3.1.9). Catalysed by glucose-6-phosphate 1-epimerase: AciPR4_4012; glucose-6-phosphate isomerase: AciPR4_1748.

Reaction sequence 2 (genes listed for only part of it):
(1) CO2 + D-Ribulose 1,5-bisphosphate <=> 3-Phospho-D-glycerate. Reaction R00024. No gene is listed for this step.
(2) 3-Phospho-D-glycerate <=> 3-Phospho-D-glyceroyl phosphate. ATP + 3-Phospho-D-glycerate <=> ADP + 3-Phospho-D-glyceroyl phosphate (R01512, EC 2.7.2.3). Catalysed by phosphoglycerate kinase: AciPR4_1349.
(3) 3-Phospho-D-glyceroyl phosphate <=> D-Glyceraldehyde 3-phosphate. D-Glyceraldehyde 3-phosphate + Orthophosphate + NAD+ <=> 3-Phospho-D-glyceroyl phosphate + NADH + H+ (R01061, EC 1.2.1.12). Catalysed by glyceraldehyde 3-phosphate dehydrogenase (phosphorylating): AciPR4_1351.
(4) D-Glyceraldehyde 3-phosphate <=> Glycerone phosphate (R01015, EC 5.3.1.1). Catalysed by triosephosphate isomerase (TIM): AciPR4_1348.
(5) D-Glyceraldehyde 3-phosphate + Glycerone phosphate <=> D-Fructose 1,6-bisphosphate. Reaction R01068. No gene is listed for this step.
(6) D-Fructose 1,6-bisphosphate <=> D-Fructose 6-phosphate. D-Fructose 1,6-bisphosphate + H2O <=> D-Fructose 6-phosphate + Orthophosphate (R00762, EC 3.1.3.11). Catalysed by fructose-1,6-bisphosphatase I: AciPR4_0559.
(7) D-Fructose 6-phosphate + D-Glyceraldehyde 3-phosphate <=> D-Erythrose 4-phosphate + D-Xylulose 5-phosphate. Reaction R01067 (AciPR4_0509), as in step 8 of reaction sequence 1.
(8) D-Erythrose 4-phosphate + Glycerone phosphate <=> Sedoheptulose 1,7-bisphosphate. Reaction R01829. No gene is listed for this step.
(9) From the product of step 7: D-Erythrose 4-phosphate + D-Fructose 6-phosphate <=> Sedoheptulose 7-phosphate + D-Glyceraldehyde 3-phosphate. Reaction R08575 (AciPR4_0147), as in step 7 of reaction sequence 1.
(10) From the product of step 8: Sedoheptulose 1,7-bisphosphate <=> Sedoheptulose 7-phosphate. Reaction R01845. No gene is listed for this step.
(11) Sedoheptulose 7-phosphate + D-Glyceraldehyde 3-phosphate <=> D-Ribose 5-phosphate + D-Xylulose 5-phosphate. Reaction R01641 (AciPR4_0509), as in step 6 of reaction sequence 1.
(12) D-Ribose 5-phosphate <=> D-Ribulose 5-phosphate. Reaction R01056 (AciPR4_1073, AciPR4_0511), as in step 5 of reaction sequence 1.
(13) From the product of step 11: D-Xylulose 5-phosphate <=> D-Ribulose 5-phosphate. Reaction R01529 (AciPR4_0530), as in step 4 of reaction sequence 1.
(14) D-Ribulose 5-phosphate <=> D-Ribulose 1,5-bisphosphate. Reaction R01523. No gene is listed for this step.

Reaction sequence 3 (genes listed for only part of it):
(1) Sulfate <=> Adenylyl sulfate. ATP + Sulfate <=> Diphosphate + Adenylyl sulfate (R00529, EC 2.7.7.4). Catalysed by sulfate adenylyltransferase subunit 1: AciPR4_3639; sulfate adenylyltransferase subunit 2: AciPR4_3638.
(2) Adenylyl sulfate <=> 3'-Phosphoadenylyl sulfate. Reaction R00509. No gene is listed for this step.
(3) 3'-Phosphoadenylyl sulfate <=> Sulfite. Thioredoxin + 3'-Phosphoadenylyl sulfate <=> Thioredoxin disulfide + Sulfite + Adenosine 3',5'-bisphosphate (R02021, EC 1.8.4.8). Catalysed by phosphoadenosine phosphosulfate reductase: AciPR4_3640.
(4) Sulfite <=> Hydrogen sulfide. Hydrogen sulfide + 3 NADP+ + 3 H2O <=> Sulfite + 3 NADPH + 3 H+ (R00858, EC 1.8.1.2). Catalysed by sulfite reductase (NADPH) flavoprotein alpha-component: AciPR4_1124. Alternatively: Hydrogen sulfide + 6 Oxidized ferredoxin + 3 H2O <=> Sulfite + 6 Reduced ferredoxin + 6 H+ (R00859, EC 1.8.7.1). Catalysed by sulfite reductase (ferredoxin): AciPR4_1676.

Reaction sequence 4 (genes listed for only part of it):
(1) D-Gluconic acid <=> 2-Dehydro-3-deoxy-D-gluconate. Reaction R01538. No gene is listed for this step.
(2) 2-Dehydro-3-deoxy-D-gluconate <=> 2-Dehydro-3-deoxy-6-phospho-D-gluconate. ATP + 2-Dehydro-3-deoxy-D-gluconate <=> ADP + 2-Dehydro-3-deoxy-6-phospho-D-gluconate (R01541, EC 2.7.1.45). Catalysed by 2-dehydro-3-deoxygluconokinase: AciPR4_1695.
(3) 2-Dehydro-3-deoxy-6-phospho-D-gluconate <=> D-Glyceraldehyde 3-phosphate + Pyruvate (R05605, EC 4.1.2.14). Catalysed by 2-dehydro-3-deoxyphosphogluconate aldolase / (4S)-4-hydroxy-2-oxoglutarate aldolase: AciPR4_1696.
(4) D-Glyceraldehyde 3-phosphate <=> 3-Phospho-D-glyceroyl phosphate. Reaction R01061 (AciPR4_1351), as in step 3 of reaction sequence 2.
(5) 3-Phospho-D-glyceroyl phosphate <=> 3-Phospho-D-glycerate. Reaction R01512 (AciPR4_1349), as in step 2 of reaction sequence 2.

Further reactions:
  Acetyl-CoA <=> Malonyl-CoA. ATP + Acetyl-CoA + HCO3- <=> ADP + Orthophosphate + Malonyl-CoA (R00742, EC 6.4.1.2). Catalysed by acetyl-CoA carboxylase, biotin carboxylase subunit: AciPR4_2043; acetyl-CoA carboxylase carboxyl transferase subunit alpha: AciPR4_1939; acetyl-CoA carboxylase carboxyl transferase subunit beta: AciPR4_4125; acetyl-CoA carboxylase biotin carboxyl carrier protein: AciPR4_2044.
  (S)-Methylmalonyl-CoA <=> (R)-Methylmalonyl-CoA. (R)-Methylmalonyl-CoA <=> (S)-Methylmalonyl-CoA (R02765, EC 5.1.99.1). Catalysed by methylmalonyl-CoA/ethylmalonyl-CoA epimerase: AciPR4_3516.
  Succinate <=> Fumarate. Quinone + Succinate <=> Hydroquinone + Fumarate (R02164, EC 1.3.5.1). Catalysed by succinate dehydrogenase flavoprotein subunit: AciPR4_1011; succinate dehydrogenase iron-sulfur subunit: AciPR4_1010.
  Fumarate <=> (S)-Malate. (S)-Malate <=> Fumarate + H2O (R01082, EC 4.2.1.2). Catalysed by fumarate hydratase, class I: AciPR4_1286.
  Catechol <=> 2-Hydroxymuconate semialdehyde. Catechol + Oxygen <=> 2-Hydroxymuconate semialdehyde (R00816, EC 1.13.11.2). Catalysed by catechol 2,3-dioxygenase: AciPR4_1513.
  4-Methylcatechol <=> 2-Hydroxy-5-methyl-cis,cis-muconic semialdehyde. 4-Methylcatechol + Oxygen <=> 2-Hydroxy-5-methyl-cis,cis-muconic semialdehyde (R05295, EC 1.13.11.2). Catalysed by catechol 2,3-dioxygenase: AciPR4_1513.
  Phosphoenolpyruvate <=> Oxaloacetate. Orthophosphate + Oxaloacetate <=> H2O + Phosphoenolpyruvate + CO2 (R00345, EC 4.1.1.31). Catalysed by phosphoenolpyruvate carboxylase: AciPR4_3349.
  Succinate <=> Succinyl-CoA. ATP + Succinate + CoA <=> ADP + Orthophosphate + Succinyl-CoA (R00405, EC 6.2.1.5). Catalysed by succinyl-CoA synthetase alpha subunit: AciPR4_3149; succinyl-CoA synthetase beta subunit: AciPR4_3148.
  2-Oxoglutarate <=> Isocitrate. Isocitrate + NADP+ <=> 2-Oxoglutarate + CO2 + NADPH + H+ (R00267, EC 1.1.1.42). Catalysed by isocitrate dehydrogenase: AciPR4_1000.
  Isocitrate <=> cis-Aconitate. Isocitrate <=> cis-Aconitate + H2O (R01900, EC 4.2.1.3). Catalysed by aconitate hydratase A / 2-methylisocitrate dehydratase: AciPR4_2800, AciPR4_2804, AciPR4_3821.
  cis-Aconitate <=> Citrate. Citrate <=> cis-Aconitate + H2O (R01325, EC 4.2.1.3). Catalysed by aconitate hydratase A / 2-methylisocitrate dehydratase: AciPR4_2800, AciPR4_2804, AciPR4_3821.
  (2S)-Ethylmalonyl-CoA <=> (2R)-Ethylmalonyl-CoA (R09979, EC 5.1.99.1). Catalysed by methylmalonyl-CoA/ethylmalonyl-CoA epimerase: AciPR4_3516.
  Oxaloacetate + Acetyl-CoA <=> Citrate. Citrate + CoA <=> Acetyl-CoA + H2O + Oxaloacetate (R00351, EC 2.3.3.5). Catalysed by 2-methylcitrate synthase: AciPR4_2993.
  Isocitrate <=> Oxalosuccinate. Isocitrate + NADP+ <=> Oxalosuccinate + NADPH + H+ (R01899, EC 1.1.1.42). Catalysed by isocitrate dehydrogenase: AciPR4_1000.
  Oxalosuccinate <=> 2-Oxoglutarate. Oxalosuccinate <=> 2-Oxoglutarate + CO2 (R00268, EC 1.1.1.42). Catalysed by isocitrate dehydrogenase: AciPR4_1000.
  2-Oxoglutarate <=> L-Glutamate. L-Glutamate + NADP+ + H2O <=> 2-Oxoglutarate + Ammonia + NADPH + H+ (R00248, EC 1.4.1.3). Catalysed by glutamate dehydrogenase (NAD(P)+): AciPR4_1275.
  5-Oxopentanoate <=> Glutarate. 5-Oxopentanoate + NAD+ + H2O <=> Glutarate + NADH + H+ (R02401, EC 1.2.1.20). Catalysed by succinate-semialdehyde dehydrogenase / glutarate-semialdehyde dehydrogenase: AciPR4_1217, AciPR4_3483.
  Glycine <=> L-Serine. 5,10-Methylenetetrahydrofolate + Glycine + H2O <=> Tetrahydrofolate + L-Serine (R00945, EC 2.1.2.1). Catalysed by glycine hydroxymethyltransferase: AciPR4_4070.
  D-Glycerate <=> 2-Phospho-D-glycerate. D-Glycerate + ATP <=> 2-Phospho-D-glycerate + ADP (R08572, EC 2.7.1.165). Catalysed by glycerate 2-kinase: AciPR4_1527.
  2-Phospho-D-glycerate <=> Phosphoenolpyruvate. 2-Phospho-D-glycerate <=> Phosphoenolpyruvate + H2O (R00658, EC 4.2.1.11). Catalysed by enolase 1/2/3: AciPR4_1499.
  (3S)-3-Hydroxyadipyl-CoA <=> 3-Oxoadipyl-CoA. (3S)-3-Hydroxyadipyl-CoA + NAD+ <=> 3-Oxoadipyl-CoA + NADH + H+ (R06941, EC 1.1.1.157). Catalysed by 3-hydroxybutyryl-CoA dehydrogenase: AciPR4_2210.
  Acetate <=> Acetyl phosphate. ATP + Acetate <=> ADP + Acetyl phosphate (R00315, EC 2.7.2.1). Catalysed by acetate kinase: AciPR4_0488.
  Acetate <=> Acetyl-CoA. ATP + Acetate + CoA <=> AMP + Diphosphate + Acetyl-CoA (R00235, EC 6.2.1.1). Catalysed by acetyl-CoA synthetase: AciPR4_1147.
  10-Formyltetrahydrofolate <=> 5,10-Methenyltetrahydrofolate. 5,10-Methenyltetrahydrofolate + H2O <=> 10-Formyltetrahydrofolate + H+ (R01655, EC 3.5.4.9). Catalysed by methylenetetrahydrofolate dehydrogenase (NADP+) / methenyltetrahydrofolate cyclohydrolase: AciPR4_0501.
  5,10-Methenyltetrahydrofolate <=> 5,10-Methylenetetrahydrofolate. 5,10-Methylenetetrahydrofolate + NADP+ <=> 5,10-Methenyltetrahydrofolate + NADPH (R01220, EC 1.5.1.5). Catalysed by methylenetetrahydrofolate dehydrogenase (NADP+) / methenyltetrahydrofolate cyclohydrolase: AciPR4_0501.
  5,10-Methylenetetrahydrofolate <=> 5-Methyltetrahydrofolate. 5-Methyltetrahydrofolate + NAD+ <=> 5,10-Methylenetetrahydrofolate + NADH + H+ (R07168, EC 1.5.1.54). Catalysed by methionine synthase / methylenetetrahydrofolate reductase (NADH): AciPR4_1320.
  L-Aspartate <=> 4-Phospho-L-aspartate. ATP + L-Aspartate <=> ADP + 4-Phospho-L-aspartate (R00480, EC 2.7.2.4). Catalysed by aspartate kinase: AciPR4_0859.
  4-Phospho-L-aspartate <=> L-Aspartate 4-semialdehyde. L-Aspartate 4-semialdehyde + Orthophosphate + NADP+ <=> 4-Phospho-L-aspartate + NADPH + H+ (R02291, EC 1.2.1.11). Catalysed by aspartate-semialdehyde dehydrogenase: AciPR4_0860, AciPR4_0946.
  L-Ribulose 5-phosphate <=> D-Xylulose 5-phosphate (R05850, EC 5.1.3.4). Catalysed by L-ribulose-5-phosphate 4-epimerase: AciPR4_1709.
  D-Galacturonate <=> D-Tagaturonate (R01983, EC 5.3.1.12). Catalysed by glucuronate isomerase: AciPR4_1685.
  (Z)-But-2-ene-1,2,3-tricarboxylate <=> (2S,3R)-3-Hydroxybutane-1,2,3-tricarboxylate. (2S,3R)-3-Hydroxybutane-1,2,3-tricarboxylate <=> (Z)-But-2-ene-1,2,3-tricarboxylate + H2O (R04425, EC 4.2.1.99). Catalysed by aconitate hydratase A / 2-methylisocitrate dehydratase: AciPR4_2800, AciPR4_2804, AciPR4_3821.
  (S)-Malate <=> Oxaloacetate. (S)-Malate + Quinone <=> Oxaloacetate + Hydroquinone (R00361, EC 1.1.5.4). Catalysed by malate dehydrogenase (quinone): AciPR4_1001.
  Pyruvate <=> Phosphoenolpyruvate. ATP + Pyruvate <=> ADP + Phosphoenolpyruvate (R00200, EC 2.7.1.40). Catalysed by pyruvate kinase: AciPR4_3275.
  Pyruvate <=> Acetyl-CoA. Pyruvate + CoA + NAD+ <=> Acetyl-CoA + CO2 + NADH + H+ (R00209, EC 1.2.1.104). Catalysed by pyruvate dehydrogenase E1 component: AciPR4_2172; dihydrolipoyl dehydrogenase: AciPR4_0011; pyruvate dehydrogenase E2 component (dihydrolipoyllysine-residue acetyltransferase): AciPR4_0074.
  Pyruvate + Succinate semialdehyde <=> 2,4-Dihydroxyhept-2-enedioate. Succinate semialdehyde + Pyruvate <=> 2,4-Dihydroxyhept-2-enedioate (R01647, EC 4.1.2.52). Catalysed by 4-hydroxy-2-oxoheptanedioate aldolase: AciPR4_2817.
  Succinate semialdehyde <=> Succinate. Succinate semialdehyde + NAD+ + H2O <=> Succinate + NADH + H+ (R00713, EC 1.2.1.16). Catalysed by succinate-semialdehyde dehydrogenase / glutarate-semialdehyde dehydrogenase: AciPR4_1217, AciPR4_3483.
  Succinate semialdehyde <=> Succinate. Succinate semialdehyde + NADP+ + H2O <=> Succinate + NADPH + H+ (R00714, EC 1.2.1.16, 1.2.1.79). Catalysed by succinate-semialdehyde dehydrogenase / glutarate-semialdehyde dehydrogenase: AciPR4_1217, AciPR4_3483.
  (S)-3-Hydroxybutanoyl-CoA <=> Acetoacetyl-CoA. (S)-3-Hydroxybutanoyl-CoA + NADP+ <=> Acetoacetyl-CoA + NADPH + H+ (R01976, EC 1.1.1.157). Catalysed by 3-hydroxybutyryl-CoA dehydrogenase: AciPR4_2210.
  Oxaloacetate <=> Phosphoenolpyruvate. GTP + Oxaloacetate <=> GDP + Phosphoenolpyruvate + CO2 (R00431, EC 4.1.1.32). Catalysed by phosphoenolpyruvate carboxykinase (GTP): AciPR4_0804.
  Oxaloacetate <=> Phosphoenolpyruvate. ITP + Oxaloacetate <=> IDP + Phosphoenolpyruvate + CO2 (R00726, EC 4.1.1.32). Catalysed by phosphoenolpyruvate carboxykinase (GTP): AciPR4_0804.
  L-Glutamate <=> L-Glutamine. 2 L-Glutamate + 2 Oxidized ferredoxin <=> L-Glutamine + 2-Oxoglutarate + 2 Reduced ferredoxin + 2 H+ (R00021, EC 1.4.7.1). Catalysed by glutamate synthase (ferredoxin): AciPR4_2050.
  L-Glutamate <=> 2-Oxoglutarate. L-Glutamate + NAD+ + H2O <=> 2-Oxoglutarate + Ammonia + NADH + H+ (R00243, EC 1.4.1.3). Catalysed by glutamate dehydrogenase (NAD(P)+): AciPR4_1275.
  2-Oxoglutarate <=> Succinyl-CoA. 2-Oxoglutarate + CoA + NAD+ <=> Succinyl-CoA + CO2 + NADH + H+ (R08549, EC 1.2.1.105). Catalysed by 2-oxoglutarate dehydrogenase E1 component: AciPR4_0636; dihydrolipoyl dehydrogenase: AciPR4_0011.
  L-Glutamate <=> L-Glutamyl-tRNA(Glu). tRNA(Glu) + L-Glutamate + ATP <=> L-Glutamyl-tRNA(Glu) + Diphosphate + AMP (R05578, EC 6.1.1.17). Catalysed by glutamyl-tRNA synthetase: AciPR4_0669.
  L-Glutamyl-tRNA(Glu) <=> (S)-4-Amino-5-oxopentanoate. L-Glutamyl-tRNA(Glu) + NADPH + H+ <=> (S)-4-Amino-5-oxopentanoate + tRNA(Glu) + NADP+ (R04109, EC 1.2.1.70). Catalysed by glutamyl-tRNA reductase: AciPR4_1112.
  (S)-4-Amino-5-oxopentanoate <=> 5-Aminolevulinate. 5-Aminolevulinate <=> (S)-4-Amino-5-oxopentanoate (R02272, EC 5.4.3.8). Catalysed by glutamate-1-semialdehyde 2,1-aminomutase: AciPR4_0506.
  5-Aminolevulinate <=> Porphobilinogen. 2 5-Aminolevulinate <=> Porphobilinogen + 2 H2O (R00036, EC 4.2.1.24). Catalysed by porphobilinogen synthase: AciPR4_0007.
  Porphobilinogen <=> Hydroxymethylbilane. 4 Porphobilinogen + H2O <=> Hydroxymethylbilane + 4 Ammonia (R00084, EC 2.5.1.61). Catalysed by hydroxymethylbilane synthase: AciPR4_1113.
  Hydroxymethylbilane <=> Uroporphyrinogen III. Hydroxymethylbilane <=> Uroporphyrinogen III + H2O (R03165, EC 4.2.1.75). Catalysed by uroporphyrinogen-III synthase: AciPR4_1114.
  Uroporphyrinogen III <=> Precorrin 2. 2 S-Adenosyl-L-methionine + Uroporphyrinogen III <=> 2 S-Adenosyl-L-homocysteine + Precorrin 2 (R03194, EC 2.1.1.107). Catalysed by uroporphyrin-III C-methyltransferase: AciPR4_1678.
  3-Phospho-D-glycerate <=> 3-Phosphonooxypyruvate. 3-Phospho-D-glycerate + NAD+ <=> 3-Phosphonooxypyruvate + NADH + H+ (R01513, EC 1.1.1.95). Catalysed by D-3-phosphoglycerate dehydrogenase / 2-oxoglutarate reductase: AciPR4_0546.
  D-Fructose 6-phosphate <=> D-Erythrose 4-phosphate. D-Fructose 6-phosphate + Orthophosphate <=> Acetyl phosphate + D-Erythrose 4-phosphate + H2O (R00761, EC 4.1.2.22). Catalysed by xylulose-5-phosphate/fructose-6-phosphate phosphoketolase: AciPR4_0487.
  D-Ribose 5-phosphate <=> 5-Phospho-alpha-D-ribose 1-diphosphate. ATP + D-Ribose 5-phosphate <=> AMP + 5-Phospho-alpha-D-ribose 1-diphosphate (R01049, EC 2.7.6.1). Catalysed by ribose-phosphate pyrophosphokinase: AciPR4_3947.
  Hydrogen sulfide + O-Acetyl-L-serine <=> Acetate + L-Cysteine. O-Acetyl-L-serine + Hydrogen sulfide <=> L-Cysteine + Acetate (R00897, EC 2.5.1.47). Catalysed by cysteine synthase: AciPR4_0806, AciPR4_2270.

The pathway described above: Microbial metabolism in diverse environments - Terriglobus saanensis
KEGG pathway tsa01120
Class: Pathway map
